One subsystem of 940296.3 (emmamglass/PATHGENN), a genome-scale metabolic model of Neisseria gonorrhoeae TCDC-NG08107: 41 reactions.
The model file names no subsystems; reactions are grouped by the subsystem or pathway that their identifiers have in BiGG, VMH, KEGG or MetaCyc, so a group may be only a fragment of its pathway.

- Ca2+ [extracellular] + H+ [extracellular] <=> Ca2+ [cytosol] + H+ [cytosol]. calcium transport in/out via proton antiporter (EC 2.A.19.-.-), no gene assigned.
- K+ [extracellular] + 2 H+ [extracellular] <=> K+ [cytosol] + 2 H+ [cytosol]. electrogenic potassium:proton antiport, no gene assigned.
- methymenaquinol 7 [extracellular] + 2 Co3+ [extracellular] <=> methylmenaquinone 7 [cytosol] + 2 H+ [cytosol] + 2 Co2+ [cytosol]. Co(III) Reductase: S. oneidensis, no gene assigned.
- H+ [extracellular] + Co2+ [extracellular] <=> H+ [cytosol] + Co2+ [cytosol]. cobalt (Co+2) transport out via proton antiport (periplasm), no gene assigned.
- Manganese(IV) oxide [extracellular] + 2 H+ [extracellular] + methymenaquinol 7 [extracellular] <=> Mn2+ [cytosol] + 2 H2O [cytosol] + methylmenaquinone 7 [cytosol]. Manganese oxide reductase, no gene assigned.
- Mn2+ [extracellular] + H+ [extracellular] <=> Mn2+ [cytosol] + H+ [cytosol]. manganese transport in via proton symport (EC 2.A.55.-.-), no gene assigned.
- Tetrathionate [extracellular] + methymenaquinol 7 [extracellular] <=> 2 H2S2O3 [cytosol] + methylmenaquinone 7 [cytosol]. Tetrathionate Reductase, no gene assigned.
- Tetrathionate [extracellular] + Ubiquinol-8 [extracellular] <=> 2 H2S2O3 [cytosol] + Ubiquinone-8 [cytosol]. Tetrathionate Reductase, no gene assigned.
- Sulfite [extracellular] + 3 methymenaquinol 7 [extracellular] <=> 3 H2O [cytosol] + H2S [cytosol] + 3 methylmenaquinone 7 [cytosol]. Sulfite Reductase (methylmenaquinone), no gene assigned.
- Dethiobiotin [extracellular] <=> Dethiobiotin [cytosol]. Transport of dethiobiotin, mitochondrial, no gene assigned.
- H2O [extracellular] + Sulfite [extracellular] + 2 Cytochrome c3+ [extracellular] <=> Sulfate [cytosol] + 3 H+ [cytosol] + 2 Cytochrome c2+ [cytosol]. Sulfite dehydrogenase (EC 1.8.2.1), no gene assigned.
- Ubiquinol-8 [extracellular] + 2 H+ [extracellular] + 2 Cytochrome c3+ [extracellular] <=> 4 H+ [cytosol] + 2 Cytochrome c2+ [cytosol] + Ubiquinone-8 [cytosol]. cytochrome-c reductase (ubiquinol8: 4 protons translocated) (EC 1.10.2.2), no gene assigned.
- 3 Phosphate [extracellular] + 3 ADP [cytosol] + 14 H+ [extracellular] <=> 3 H2O [cytosol] + 3 ATP [cytosol] + 11 H+ [cytosol]. Light_rxn_2, no gene assigned.
- 2 H+ [extracellular] + 2 L-Histidine [extracellular] <=> 2 H+ [cytosol] + 2 L-Histidine [cytosol]. Cotransport of L-histidine and H+, no gene assigned.
- Histidine [extracellular] + H+ [extracellular] <=> H+ [cytosol] + L-Histidine [cytosol]. rxn11327, no gene assigned.
- TPP [extracellular] <=> TPP [cytosol]. Mitochondrial thiamine pyrophosphate carrier 1, no gene assigned.
- Phosphate [extracellular] <=> ATP [cytosol] + ADP [cytosol] + Phosphate [cytosol]. ADP:ATP exchange, no gene assigned.
- ProtoporphyrinogenIX [extracellular] <=> ProtoporphyrinogenIX [cytosol]. protoporphyrinogen IX mitochondrial transport, no gene assigned.
- 2 H+ [extracellular] + Mg [extracellular] <=> 2 H+ [cytosol] + Mg [cytosol]. magnesium (Mg+2) transport in/out via proton antiport (periplasm), no gene assigned.
- 2 NADPH [cytosol] + O2 [cytosol] + 14 H+ [cytosol] => 2 H2O [extracellular] + 2 NADP [cytosol] + 12 H+ [extracellular]. Light_rxn_1, no gene assigned.
- L-Lysine [extracellular] + H+ [extracellular] <=> L-Lysine [cytosol] + H+ [cytosol]. L-Lysine Transport Out Via Proton Antiport Reversible, no gene assigned.
- 2 L-Phenylalanine [extracellular] + 2 H+ [extracellular] <=> 2 L-Phenylalanine [cytosol] + 2 H+ [cytosol]. Cotransport of L-phenylalanine and H+, no gene assigned.
- L-Threonine [extracellular] + Na+ [extracellular] <=> L-Threonine [cytosol] + Na+ [cytosol]. L-threonine  via sodium symport (periplasm), no gene assigned.
- L-Valine [extracellular] <=> L-Valine [cytosol]. Trans-Rxnbwi-115362.Ce.Maizeexp.Val_Val, no gene assigned.
- 2 Glycine [extracellular] + 2 H+ [extracellular] <=> 2 Glycine [cytosol] + 2 H+ [cytosol]. Cotransport of L-glycine and H+, no gene assigned.
- L-Tryptophan [extracellular] + H+ [extracellular] <=> L-Tryptophan [cytosol] + H+ [cytosol]. Trans-Rxnbwi-115637.Ce.Maizeexp.Trp_Trp (EC 2.A.3.1.-), no gene assigned.
- 2 H+ [extracellular] + 2 L-Cysteine [extracellular] <=> 2 H+ [cytosol] + 2 L-Cysteine [cytosol]. Cotransport of L-cysteine and H+, no gene assigned.
- L-Arginine [extracellular] + L-Glutamine [extracellular] <=> L-Arginine [cytosol] + L-Glutamine [cytosol]. sodium independent glutamine/arginine exchange, no gene assigned.
- L-Glutamate [extracellular] + L-Aspartate [extracellular] <=> L-Glutamate [cytosol] + L-Aspartate [cytosol]. aspartate-glutamate peroxisomal shuttle, no gene assigned.
- L-Proline [extracellular] <=> L-Proline [cytosol]. L-proline transport via diffusion (extracellular to periplasm), no gene assigned.
- D-Glucose [extracellular] + H2O [extracellular] + ATP [cytosol] => ADP [cytosol] + Phosphate [cytosol] + D-Glucose [cytosol] + H+ [cytosol]. D-Glucose-ABC transport (EC 7.5.2.-), no gene assigned.
- 2 L-Serine [extracellular] + 2 H+ [extracellular] <=> 2 L-Serine [cytosol] + 2 H+ [cytosol]. Cotransport of L-serine and H+, no gene assigned.
- L-Asparagine [extracellular] <=> L-Asparagine [cytosol]. Trans-Rxnbwi-115362.Ce.Maizeexp.Asn_Asn, no gene assigned.
- 2 H+ [extracellular] + 2 L-Leucine [extracellular] <=> 2 H+ [cytosol] + 2 L-Leucine [cytosol]. Cotransport of L-leucine and H+, no gene assigned.
- O2 [extracellular] <=> O2 [cytosol]. Trans-Rxnavi-26568.Ce, no gene assigned.
- H+ [extracellular] + L-Isoleucine [extracellular] <=> H+ [cytosol] + L-Isoleucine [cytosol]. Trans-Rxnbwi-115637.Ce.Maizeexp.Ile_Ile, no gene assigned.
- L-Tyrosine [extracellular] <=> L-Tyrosine [cytosol]. L-tyrosine transport via diffusion (extracellular to periplasm), no gene assigned.
- 2 L-Alanine [extracellular] + 2 H+ [extracellular] <=> 2 L-Alanine [cytosol] + 2 H+ [cytosol]. Cotransport of L-alanine and H+, no gene assigned.
- 2 Cl- [extracellular] + H+ [extracellular] <=> H+ [cytosol] + 2 Cl- [cytosol]. Chloride/Proton Antiport, no gene assigned.
- O2 [extracellular] + 4 H+ [extracellular] + 4 Fe2+ [extracellular] <=> 2 H2O [cytosol] + 4 fe3 [cytosol]. Ferric Iron Updtake (Oxidizing), Plasma Membrane, no gene assigned.
- 2 L-Methionine [extracellular] + 2 H+ [extracellular] <=> 2 L-Methionine [cytosol] + 2 H+ [cytosol]. Cotransport of L-methionine and H+, no gene assigned.

Subsystem: Transport